One subsystem of Clostridium difficile R20291 (csbl/Jenior_CdifficileGENRE_2021), a genome-scale metabolic model of Clostridioides difficile R20291: 11 reactions and 15 genes.
The model file names no subsystems; reactions are grouped by the subsystem or pathway that their identifiers have in BiGG, VMH, KEGG or MetaCyc, so a group may be only a fragment of its pathway.

1. 2'-Deoxycytidine 5'-monophosphate phosphohydrolase, EC 3.1.3.-, 3.1.3.5
   Phosphate + Deoxycytidine => H2O + dCMP  (cytosol)
   Genes: 645463.3.peg.2583

2. dCMP aminohydrolase, EC 3.5.4.12
   H2O + H+ + dCMP => NH3 + dUMP  (cytosol)
   Genes: 645463.3.peg.1948 or 645463.3.peg.3516

3. dCTP aminohydrolase (dUMP-forming), EC 3.5.4.30
   2 H2O + dCTP <=> PPi + NH3 + H+ + dUMP  (cytosol)
   Genes: 645463.3.peg.2486 or 645463.3.peg.769

4. 5,10-Methylenetetrahydrofolate:dUMP C-methyltransferase, EC 2.1.1.45
   5-10-Methylenetetrahydrofolate + dUMP => dTMP + Dihydrofolate  (cytosol)
   Genes: 645463.3.peg.57

5. ATP:dTMP phosphotransferase, EC 2.7.4.12, 2.7.4.13, 2.7.4.9
   ATP + H+ + dTMP => ADP + dTDP  (cytosol)
   Genes: 645463.3.peg.3591

6. UTP:ammonia ligase(ADP-forming), EC 6.3.4.2
   ATP + NH3 + UTP => ADP + Phosphate + CTP + 2 H+  (cytosol)
   Genes: 645463.3.peg.1792

7. CTP diphosphohydrolase (diphosphate-forming), EC 3.6.1.-, 3.6.1.65, 3.6.1.8
   H2O + CTP <=> PPi + CMP + 2 H+  (cytosol)

8. deoxyuridine:orthophosphate 2-deoxy-D-ribosyltransferase, EC 2.4.2.1, 2.4.2.23, 2.4.2.3
   Phosphate + Deoxyuridine <=> Uracil + deoxyribose-1-phosphate  (cytosol)
   Genes: 645463.3.peg.1129 or 645463.3.peg.1130

9. UMP:diphosphate phospho-alpha-D-ribosyltransferase, EC 2.4.2.9
   Uracil + PRPP => PPi + H+ + UMP  (cytosol)
   Genes: 645463.3.peg.2642 and 645463.3.peg.3519

10. NADPH:oxidized-thioredoxin oxidoreductase, EC 1.6.4.5, 1.8.1.9
   NADPH + H+ + trdox <=> NADP + trdrd  (cytosol)
   Genes: 645463.3.peg.1694 or 645463.3.peg.2167 or 645463.3.peg.2391

11. Fumarate dependent DHORD, EC 1.3.98.1
   2 H+ + Fumarate + S-Dihydroorotate <=> Succinate + Orotate  (cytosol)

Genes: 645463.3.peg.2583, 645463.3.peg.1948, 645463.3.peg.3516, 645463.3.peg.2642, 645463.3.peg.3519, 645463.3.peg.1792, 645463.3.peg.2486, 645463.3.peg.769, 645463.3.peg.1129, 645463.3.peg.1130, 645463.3.peg.3591, 645463.3.peg.1694, 645463.3.peg.2167, 645463.3.peg.2391, 645463.3.peg.57

Subsystem: Pyrimidine metabolism